Enterobacter_6 (cgj-tang/MAMBO_MCMC_run): Lysine degradation
Organism: an organism or community that the file does not name
3 reactions and 2 genes.
The model file names no subsystems; reactions are grouped by the subsystem or pathway that their identifiers have in BiGG, VMH, KEGG or MetaCyc, so a group may be only a fragment of its pathway.

1. Butanoyl-CoA:(acceptor) 2,3-oxidoreductase, EC 1.3.1.44, 1.3.8.1
   NADH + H+ + Crotonyl-CoA => NAD + Butyryl-CoA  (cytosol_0)
   Genes: kb|g.3092.peg.708

2. L-Lysine carboxy-lyase, EC 4.1.1.18
   L-Lysine + H+ => CO2 + Cadaverine  (cytosol_0)
   Genes: kb|g.3092.peg.700

3. 6-Amino-2-oxohexanoate cyclation
   2-Oxo-6-aminocaproate => H2O + H+ + delta1-Piperideine-2-carboxylate  (cytosol_0)
   Genes: unknown gene

Genes: kb|g.3092.peg.708, kb|g.3092.peg.700